Path2Models BMID000000140765: Limonene and pinene degradation
Organism: Agrobacterium tumefaciens (strain C58 / ATCC 33970)
8 reactions and 16 genes.
The model assigns no subsystems; reactions are grouped by the KEGG pathway of their KEGG reaction, so a group may be only a fragment of its pathway. Arrows are two-way because the pipeline did not curate directions.

reaction | equation | compartment | EC | gene rule | PMID
MNXR60106_i: alpha-Pinene dehydrogenase | H2O + Myrtenol + an oxidized electron acceptor <-> AH2 + dioxygen + alpha-pinene | intracellular | 1.14.-.- | ATU_RS23735 or ATU_RS23740 | -
MNXR60109_i: alpha-Pinene monooxygenase | H2O + pinocarveol <-> 2 H(+) + dioxygen + alpha-pinene + 2 e(-) | intracellular | 1.14.-.- | ATU_RS23735 or ATU_RS23740 | -
MNXR16605_i: alpha-Pinene monooxygenase | H2O + alpha-pinene oxide + NAD(+) <-> H(+) + NADH(2-) + dioxygen + alpha-pinene | intracellular | 1.14.13.- | ATU_RS15930 or ATU_RS15970 | -
MNXR4546_i: Aldehyde:NAD+ oxidoreductase | H2O + perillyl aldehyde + NAD(+) <-> 2 H(+) + NADH(2-) + perillate | intracellular | 1.2.1.3 | ATU_RS15740 or ATU_RS18410 or amaB or ATU_RS19830 or ATU_RS22775 or ATU_RS24995 | -
MNXR60110_i: cis-2-Methyl-5-isopropylhexa-2,5-dienal dehydrogenase | H2O + (2Z)-5-isopropyl-2-methylhexa-2,5-dienal + NAD(+) <-> H(+) + H(+) + NADH(2-) + cis-2-Methyl-5-isopropylhexa-2,5-dienoic acid | intracellular | 1.2.1.- | ATU_RS10445 or adh | -
MNXR4971_i: trans-2-Methyl-5-isopropylhexa-2,5-dienoyl-CoA hydro-lyase | 3-Hydroxy-2,6-dimethyl-5-methylene-heptanoyl-CoA <-> trans-2-Methyl-5-isopropylhexa-2,5-dienoyl-CoA + H2O | intracellular | 4.2.1.17 | ATU_RS01545 or ATU_RS02475 or ATU_RS16230 | -
MNXR1023_i: cis-2-Methyl-5-isopropylhexa-2,5-dienoyl-CoA hydro-lyase | 3-Hydroxy-2,6-dimethyl-5-methylene-heptanoyl-CoA <-> cis-2-Methyl-5-isopropylhexa-2,5-dienoyl-CoA + H2O | intracellular | 4.2.1.17 | ATU_RS01545 or ATU_RS02475 or ATU_RS16230 | -
MNXR60115_i: 2,6-Dimethyl-5-methylene-3-oxo-heptanoyl-CoA C-acetyltransferase | CoA + 2,6-Dimethyl-5-methylene-3-oxo-heptanoyl-CoA <-> propionyl-CoA(4-) + 3-Isopropylbut-3-enoyl-CoA | intracellular | 2.3.1.- | ATU_RS00835 | -

Genes: ATU_RS23735, ATU_RS23740, ATU_RS15930, ATU_RS15970, ATU_RS15740, ATU_RS18410, amaB, ATU_RS19830, ATU_RS22775, ATU_RS24995, ATU_RS10445, adh, ATU_RS01545, ATU_RS02475, ATU_RS16230, ATU_RS00835